Lysine biosynthesis - Pseudoalteromonas sp. CF6-2
KEGG pathway pscf00300
Organism: Pseudoalteromonas sp. CF6-2 (Prokaryotes > Bacteria > other Gammaproteobacteria > Pseudoalteromonas)
Derived from the reference map by orthology, which does not show that the pathway is active here.
Only part of this genome's gene assignments is listed here.
Class: Metabolism > Amino acid metabolism

## Lysine biosynthesis, succinyl-DAP pathway, aspartate => lysine (module M00016, complete in this genome)
1) L-Aspartate => 4-Phospho-L-aspartate. ATP + L-Aspartate <=> ADP + 4-Phospho-L-aspartate (R00480, EC 2.7.2.4). Catalysed by aspartate kinase: lysC (L3Q70_09885), L3Q70_12440; bifunctional aspartokinase / homoserine dehydrogenase 1: thrA (L3Q70_03585).
2) 4-Phospho-L-aspartate => L-Aspartate 4-semialdehyde. Reaction R02291.
3) L-Aspartate 4-semialdehyde => (2S,4S)-4-Hydroxy-2,3,4,5-tetrahydrodipicolinate. L-Aspartate 4-semialdehyde + Pyruvate <=> (2S,4S)-4-Hydroxy-2,3,4,5-tetrahydrodipicolinate + H2O (R10147, EC 4.3.3.7). Catalysed by 4-hydroxy-tetrahydrodipicolinate synthase: dapA (L3Q70_01060), dapA (L3Q70_19025).
4) (2S,4S)-4-Hydroxy-2,3,4,5-tetrahydrodipicolinate => 2,3,4,5-Tetrahydrodipicolinate. 2,3,4,5-Tetrahydrodipicolinate + NAD+ + H2O <=> (2S,4S)-4-Hydroxy-2,3,4,5-tetrahydrodipicolinate + NADH + H+ (R04198, EC 1.17.1.8). Catalysed by 4-hydroxy-tetrahydrodipicolinate reductase: dapB (L3Q70_06770). Alternatively: 2,3,4,5-Tetrahydrodipicolinate + NADP+ + H2O <=> (2S,4S)-4-Hydroxy-2,3,4,5-tetrahydrodipicolinate + NADPH + H+ (R04199, EC 1.17.1.8). Catalysed by 4-hydroxy-tetrahydrodipicolinate reductase: dapB.
5) 2,3,4,5-Tetrahydrodipicolinate => N-Succinyl-2-L-amino-6-oxoheptanedioate. Reaction R04365.
6) N-Succinyl-2-L-amino-6-oxoheptanedioate <=> N-Succinyl-LL-2,6-diaminoheptanedioate. Reaction R04475.
7) N-Succinyl-LL-2,6-diaminoheptanedioate => LL-2,6-Diaminoheptanedioate. N-Succinyl-LL-2,6-diaminoheptanedioate + H2O <=> Succinate + LL-2,6-Diaminoheptanedioate (R02734, EC 3.5.1.18). Catalysed by succinyl-diaminopimelate desuccinylase: dapE (L3Q70_05450), dapE (L3Q70_07350).
8) LL-2,6-Diaminoheptanedioate <=> meso-2,6-Diaminoheptanedioate (R02735, EC 5.1.1.7). Catalysed by diaminopimelate epimerase: dapF (L3Q70_00545).
9) meso-2,6-Diaminoheptanedioate => L-Lysine. meso-2,6-Diaminoheptanedioate <=> L-Lysine + CO2 (R00451, EC 4.1.1.20). Catalysed by diaminopimelate decarboxylase: lysA (L3Q70_00550).

## Further reactions
meso-2,6-Diaminoheptanedioate => UDP-N-acetylmuramoyl-L-alanyl-gamma-D-glutamyl-meso-2,6-diaminopimelate. ATP + UDP-N-acetylmuramoyl-L-alanyl-D-glutamate + meso-2,6-Diaminoheptanedioate <=> ADP + Orthophosphate + UDP-N-acetylmuramoyl-L-alanyl-gamma-D-glutamyl-meso-2,6-diaminopimelate (R02788, EC 6.3.2.13). Catalysed by UDP-N-acetylmuramoyl-L-alanyl-D-glutamate--2,6-diaminopimelate ligase: murE (L3Q70_14075).
L-Homoserine <=> L-Aspartate 4-semialdehyde. L-Homoserine + NAD+ <=> L-Aspartate 4-semialdehyde + NADH + H+ (R01773, EC 1.1.1.3). Catalysed by bifunctional aspartokinase / homoserine dehydrogenase 1: thrA.
L-Homoserine <=> L-Aspartate 4-semialdehyde. L-Homoserine + NADP+ <=> L-Aspartate 4-semialdehyde + NADPH + H+ (R01775, EC 1.1.1.3). Catalysed by bifunctional aspartokinase / homoserine dehydrogenase 1: thrA.

## Modules complete in this genome
Lysine biosynthesis, succinyl-DAP pathway, aspartate => lysine (M00016)
